Generated by homology with MetaCyc database (JunGeng/Microbiota-D3): flavin biosynthesis I (bacteria and plants)
Organism: Bacteroides thetaiotaomicron
8 reactions and 5 genes.

reaction | equation | compartment | EC | gene rule | PMID
GTP cyclohydrolase II | GTP + 3 H2O => 2,5-diamino-6-(5-phospho-D-ribosylamino)pyrimidin-4(3H)-one + formate + diphosphate + 2 H+ | system | 3.5.4.25 | NP_811329.1 | -
diaminohydroxyphosphoribosylaminopyrimidine deaminase | 2,5-diamino-6-(5-phospho-D-ribosylamino)pyrimidin-4(3H)-one + H+ + H2O => ammonium + 5-amino-6-(5-phospho-D-ribosylamino)uracil | system | 3.5.4.26 | NP_812639.1 | -
5-amino-6-(5-phosphoribosylamino)uracil reductase | 5-amino-6-(5-phospho-D-ribosylamino)uracil + NADPH + H+ => 5-amino-6-(5-phospho-D-ribitylamino)uracil + NADP+ | system | 1.1.1.193 | NP_812639.1 | -
3,4-dihydroxy-2-butanone-4-phosphate synthase;3,4-dihydroxy-2-butanone 4-phosphate synthase;3,4 dihydroxy-2-butanone-4-phosphate synthase | D-ribulose 5-phosphate => 1-deoxy-L-glycero-tetrulose 4-phosphate + formate + H+ | system | 4.1.99.12 | NP_811329.1 | -
6,7-dimethyl-8-ribityllumazine synthase | 5-amino-6-(D-ribitylamino)uracil + 1-deoxy-L-glycero-tetrulose 4-phosphate => 6,7-dimethyl-8-(1-D-ribityl)lumazine + H+ + phosphate + 2 H2O | system | 2.5.1.78 | NP_813164.2 | -
riboflavine synthetase;riboflavin synthase;riboflaving synthase | 2 6,7-dimethyl-8-(1-D-ribityl)lumazine + H+ => 5-amino-6-(D-ribitylamino)uracil + riboflavin | system | 2.5.1.9 | NP_810230.1 | -
riboflavin kinase | ATP + riboflavin => ADP + FMN + H+ | system | 2.7.1.26 | NP_811456.1 | -
FAD synthetase;FMN adenylyltransferase | ATP + FMN + H+ => FAD + diphosphate | system | 2.7.7.2 | NP_811456.1 | -

Genes: NP_811329.1, NP_811456.1, NP_812639.1, NP_810230.1, NP_813164.2